One subsystem of RA9 (SystemsBioinformatics/pub-data), a genome-scale metabolic model of Pseudomonas putida KT2440: 3 reactions and 4 genes.

1. pyruvate dehydrogenase
   CoA + NAD+ + pyruvate -> acetyl-CoA + CO2 + NADH  (system)
   Genes: PP_0339 or PP_4187

2. phosphotransacetylase;phosphate acetyltransferase, EC 2.3.1.8
   acetyl-CoA + phosphate <-> acetyl phosphate + CoA  (system)
   Genes: PP_0774

3. acetate kinase, EC 2.7.2.1
   acetate + ATP <-> acetyl phosphate + ADP  (system)
   Genes: PP_1457

Subsystem: pyruvate fermentation to acetate II